# Cardiolipin Biosynthesis CL(13:0/a-17:0/18:0/i-21:0) (SMP0196758)

Organism: Homo sapiens
Category: Metabolite Pathway / Metabolic

## Summary
Cardiolipin (CL) is an important component of the inner mitochondrial membrane where it constitutes about 20% of the total lipid composition. It is essential for the optimal function of numerous enzymes that are involved in mitochondrial energy metabolism (Wikipedia). Cardiolipin biosynthesis occurs mainly in the mitochondria, but there also exists an alternative synthesis route for CDP-diacylglycerol that takes place in the endoplasmic reticulum. This second route may supplement this pathway. All membrane-localized enzymes are coloured dark green in the image. First, dihydroxyacetone phosphate (or glycerone phosphate) from glycolysis is used by the cytosolic enzyme glycerol-3-phosphate dehydrogenase [NAD(+)] to synthesize sn-glycerol 3-phosphate. Second, the mitochondrial outer membrane enzyme glycerol-3-phosphate acyltransferase esterifies an acyl-group to the sn-1 position of sn-glycerol 3-phosphate to form 1-acyl-sn-glycerol 3-phosphate (lysophosphatidic acid or LPA). Third, the enzyme 1-acyl-sn-glycerol-3-phosphate acyltransferase converts LPA into phosphatidic acid (PA or 1,2-diacyl-sn-glycerol 3-phosphate) by esterifying an acyl-group to the sn-2 position of the glycerol backbone. PA is then transferred to the inner mitochondrial membrane to continue cardiolipin synthesis. Fourth, magnesium-dependent phosphatidate cytidylyltransferase catalyzes the conversion of PA into CDP-diacylglycerol. Fifth, CDP-diacylglycerol--glycerol-3-phosphate 3-phosphatidyltransferase synthesizes phosphatidylglycerophosphate (PGP). Sixth, phosphatidylglycerophosphatase and protein-tyrosine phosphatase dephosphorylates PGP to form phosphatidylglycerol (PG). Last, cardiolipin synthase catalyzes the synthesis of cardiolipin by transferring a phosphatidyl group from a second CDP-diacylglycerol to PG. It requires a divalent metal cation cofactor.

## References
PMID 16678169, PMID 21173190, PMID 22409430, PMID 16460752, PMID 24549054, PMID 7772607, PMID 14702039, PMID 17974005